KBase model GCF_000008325.1: Pyruvate metabolism
Organism: Methylococcus capsulatus str. Bath
6 reactions and 10 genes.
The model file names no subsystems; reactions are grouped by the subsystem or pathway that their identifiers have in BiGG, VMH, KEGG or MetaCyc, so a group may be only a fragment of its pathway.

1. oxaloacetate carboxy-lyase (pyruvate-forming) (rxn00162_c0), EC 1.1.1.38, 1.1.1.40, 4.1.1.112
   Oxaloacetate + H+ => CO2 + Pyruvate  (cytosol)
   Genes: MCA_RS12170 or oadA or MCA_RS12160

2. ATP:pyruvate,phosphate phosphotransferase (rxn00151_c0), EC 2.7.9.1
   ATP + Phosphate + Pyruvate <=> PPi + AMP + Phosphoenolpyruvate + 2 H+  (cytosol)
   Genes: ppdK

3. (S)-malate:NAD+ oxidoreductase (decarboxylating) (rxn00159_c0), EC 1.1.1.38, 1.1.1.39
   NAD + L-Malate => NADH + CO2 + Pyruvate  (cytosol)
   Genes: MCA_RS09020

4. Acetyl phosphate phosphohydrolase (rxn00227_c0), EC 3.6.1.7
   H2O + Acetylphosphate => Phosphate + Acetate + H+  (cytosol)
   Genes: MCA_RS03520

5. (R)-S-Lactoylglutathione hydrolase (rxn01274_c0), EC 3.1.2.6
   H2O + (R)-S-Lactoylglutathione => GSH + H+ + D-Lactate  (cytosol)
   Genes: MCA_RS05425 and gloB and MCA_RS05830

6. (R)-S-Lactoylglutathione methylglyoxal-lyase (isomerizing) (rxn01834_c0), EC 4.4.1.5
   (R)-S-Lactoylglutathione <=> GSH + 2-Oxopropanal  (cytosol)
   Genes: gloA

Genes: MCA_RS12170, oadA, MCA_RS12160, ppdK, MCA_RS09020, MCA_RS03520, MCA_RS05425, gloB, MCA_RS05830, gloA